L-tyrosine degradation III in an organism or community that the file does not name
Subsystem of filtered-Reactions.tbl (DriesClose/Validation-PaRMMoSaHN), a genome-scale metabolic model of an organism or community that the file does not name. It holds 19 reactions and 8 genes.

1. L-Tryptophan:2-oxoglutarate aminotransferase (rxn00483_c0), EC 2.6.1.1, 2.6.1.57, 2.6.1.27
   2-Oxoglutarate + L-Tryptophan <=> L-Glutamate + Indolepyruvate  (cytosol)
   Genes: MAHDIM_00625 or MAHDIM_01400 or MAHDIM_10410

2. 5-Hydroxy-L-tryptophan:2-oxoglutarate aminotransferase (rxn01947_c0), EC 2.6.1.1, 2.6.1.57, 2.6.1.27
   2-Oxoglutarate + 5-Hydroxy-L-tryptophan <=> L-Glutamate + 5-Hydroxyindolepyruvate  (cytosol)
   Genes: MAHDIM_00625 or MAHDIM_01400 or MAHDIM_10410

3. Ethanol:NAD+ oxidoreductase (rxn00543_c0), EC 1.1.1.1
   NAD + Ethanol <=> H+ + NADH + Acetaldehyde  (cytosol)
   Genes: MAHDIM_12250

4. Glycerol:NAD+ oxidoreductase (rxn00763_c0), EC 1.1.1.1
   NAD + Glycerol <=> H+ + NADH + D-Glyceraldehyde  (cytosol)
   Genes: MAHDIM_01965 or MAHDIM_02315 or MAHDIM_07010 or MAHDIM_10890 or MAHDIM_12250

5. Retinol:NAD+ oxidoreductase (rxn01530_c0), EC 1.1.1.1
   NAD + Retinol <=> H+ + NADH + Retinal  (cytosol)
   Genes: MAHDIM_12250

6. Propane-1,3-diol:NAD+ 1-oxidoreductase (rxn01710_c0), EC 1.1.1.1
   H+ + NADH + Propanal <=> NAD + Optal  (cytosol)
   Genes: MAHDIM_12250

7. Phenylethylalcohol:NAD+ oxidoreductase (rxn01902_c0), EC 1.1.1.1
   NAD + 2-phenylethanol <=> H+ + NADH + alpha-Tolualdehyde  (cytosol)
   Genes: MAHDIM_12250

8. 4-Hydroxyphenylethanol:NAD+ oxidoreductase (rxn02996_c0), EC 1.1.1.1
   NAD + Tyrosol <=> H+ + NADH + 4-Hydroxyphenylacetaldehyde  (cytosol)
   Genes: MAHDIM_12250

9. rxn03282 (rxn03282_c0), EC 1.1.1.1
   NAD + 5beta-Cholestane-3alpha,7alpha,26-triol <=> H+ + NADH + 3alpha,7alpha-Dihydroxy-5beta-cholestan-26-al  (cytosol)
   Genes: MAHDIM_12250

10. 3,4-Dihydroxyphenylethyleneglycol:NAD+ oxidoreductase (rxn03333_c0), EC 1.1.1.1
   NAD + 3,4-Dihydroxyphenylethyleneglycol <=> H+ + NADH + 3,4-Dihydroxymandelaldehyde  (cytosol)
   Genes: MAHDIM_12250

11. 3-Methylbutanol:NAD(P) oxidoreductase (rxn03955_c0), EC 1.1.1.1
   NAD + Isoamyl alcohol <=> H+ + NADH + 3-Methylbutanal  (cytosol)
   Genes: MAHDIM_12250

12. 1-hydroxymethylnaphthalene:NAD+ oxidoreductase (rxn04726_c0), EC 1.1.1.1
   NAD + 1-Naphthalenemethanol <=> H+ + NADH + 1-Naphthaldehyde  (cytosol)
   Genes: MAHDIM_12250

13. (2-naphthyl)methanol:NAD+ oxidoreductase (rxn04736_c0), EC 1.1.1.1
   NAD + (2-Naphthyl)methanol <=> H+ + NADH + 2-Naphthaldehyde  (cytosol)
   Genes: MAHDIM_12250

14. Trichloroethanol:NAD+ oxidoreductase (rxn04908_c0), EC 1.1.1.1
   H+ + NADH + Chloral hydrate => H2O + NAD + Trichloroethanol  (cytosol)
   Genes: MAHDIM_12250

15. alcophosphamide:NAD+ oxidoreductase (rxn11809_c0), EC 1.1.1.1
   H+ + NADH + Aldophosphamide <=> NAD + Alcophosphamide  (cytosol)
   Genes: MAHDIM_12250

16. 2-phenyl-1,3-propanediol monocarbamate:NAD+ oxidoreductase (rxn11834_c0), EC 1.1.1.1
   NAD + 2-Phenyl-1,3-propanediol monocarbamate <=> H+ + NADH + 3-Carbamoyl-2-phenylpropionaldehyde  (cytosol)
   Genes: MAHDIM_12250

17. 4-hydroxy-5-phenyltetrahydro-1,3-oxazin-2-one:NAD+ oxidoreductase (rxn11838_c0), EC 1.1.1.1
   NAD + 4-Hydroxy-5-phenyltetrahydro-1,3-oxazin-2-one <=> H+ + NADH + 5-Phenyl-1,3-oxazinane-2,4-dione  (cytosol)
   Genes: MAHDIM_12250

18. trans-3-Chloro-2-propene-1-ol:NAD+ oxidoreductase (rxn14054_c0), EC 1.1.1.1
   NAD + trans-3-Chloro-2-propene-1-ol <=> H+ + NADH + 3-Chloroallyl aldehyde  (cytosol)
   Genes: MAHDIM_12250

19. cis-3-Chloro-2-propene-1-ol:NAD+ oxidoreductase (rxn14089_c0), EC 1.1.1.1
   NAD + cis-3-Chloro-2-propene-1-ol <=> H+ + NADH + cis-3-Chloroallyl aldehyde  (cytosol)
   Genes: MAHDIM_12250